# Oxidative phosphorylation - Neisseria mucosa ATCC 19696
KEGG pathway nmj00190
Organism: Neisseria mucosa ATCC 19696 (Prokaryotes > Bacteria > Betaproteobacteria > Neisseria)
Projected from a reference pathway through KEGG orthologs, so not all of it need apply to this organism.
Class: Metabolism > Energy metabolism

## Reactions
- Succinate + Quinone => Fumarate + Hydroquinone. Quinone + Succinate <=> Hydroquinone + Fumarate (R02164, EC 1.3.5.1). Catalysed by succinate dehydrogenase flavoprotein subunit: sdhA (NM96_06965); succinate dehydrogenase iron-sulfur subunit: sdhB (NM96_06960); succinate dehydrogenase cytochrome b subunit: sdhC (NM96_06975); succinate dehydrogenase membrane anchor subunit: sdhD (NM96_06970).
- Ubiquinone + NADH + H+ => Ubiquinol + NAD+. Ubiquinone + NADH + H+ + 4 H+ <=> Ubiquinol + NAD+ + 4 H+ (R11945, EC 7.1.1.2). Catalysed by NADH-quinone oxidoreductase subunit A: NM96_11035; NADH-quinone oxidoreductase subunit B: NM96_11030; NADH-quinone oxidoreductase subunit C: NM96_11025; NADH-quinone oxidoreductase subunit D: NM96_11020; NADH-quinone oxidoreductase subunit E: NM96_11015; NADH-quinone oxidoreductase subunit F: NM96_08120, NM96_11010; NADH-quinone oxidoreductase subunit G: NM96_11005; NADH-quinone oxidoreductase subunit H: NM96_11000; NADH-quinone oxidoreductase subunit I: NM96_10995; NADH-quinone oxidoreductase subunit J: NM96_10990; NADH-quinone oxidoreductase subunit K: NM96_10985; NADH-quinone oxidoreductase subunit L: NM96_10980; NADH-quinone oxidoreductase subunit M: NM96_10965; NADH-quinone oxidoreductase subunit N: NM96_10960.

## Other genes on the map
- petA (NM96_09865): ubiquinol-cytochrome c reductase iron-sulfur subunit [K00411; EC 7.1.1.8]
- NM96_09860: cytochrome bc complex cytochrome b subunit [K00412]
- NM96_09855: cytochrome c1 [K00413]
- ccoN (NM96_00555): cytochrome-c oxidase, cbb3-type subunit I [K00404; EC 7.1.1.9]
- ccoO (NM96_00560): cytochrome-c oxidase, cbb3-type subunit II [K00405]
- NM96_00565: CcoQ/FixQ family Cbb3-type cytochrome c oxidase assembly chaperone [K00407]
- ccoP (NM96_00570): cytochrome-c oxidase, cbb3-type subunit III [K00406]
- NM96_09100: F0F1 ATP synthase subunit alpha [K02111; EC 7.1.2.2, 7.2.2.1]
- atpD (NM96_09090): F0F1 ATP synthase subunit beta [K02112; EC 7.1.2.2, 7.2.2.1]
- NM96_09095: F0F1 ATP synthase subunit gamma [K02115]
- NM96_09105: F0F1 ATP synthase subunit delta [K02113]
- NM96_09085: F0F1 ATP synthase subunit epsilon [K02114]
- NM96_09120: F0F1 ATP synthase subunit A [K02108]
- NM96_09110: F0F1 ATP synthase subunit B [K02109]
- NM96_09115: F0F1 ATP synthase subunit C [K02110]
- NM96_07430: inorganic diphosphatase [K01507; EC 3.6.1.1]
- ppk1 (NM96_09035): polyphosphate kinase 1 [K00937; EC 2.7.4.1]
- ppk2 (NM96_12120): polyphosphate kinase 2 [K22468; EC 2.7.4.34]

## Modules complete in this genome
- Cytochrome c oxidase, cbb3-type (M00156)
- NADH:quinone oxidoreductase, prokaryotes (M00144)
- Succinate dehydrogenase, prokaryotes (M00149)
- Cytochrome bc1 complex respiratory unit (M00151)
- F-type ATPase, prokaryotes and chloroplasts (M00157)
